AGORA2 Bacillus amyloliquefaciens DSM7: Nucleotide salvage pathway
Organism: Bacillus amyloliquefaciens DSM7
4 reactions and 4 genes.

1. Adenine Phosphoribosyltransferase (ADPT), EC 2.4.2.7, 2.4.2.8
   Adenine + 5-Phospho-alpha-D-ribose 1-diphosphate → AMP + Diphosphate  (cytosol)
   Genes: g.2986.peg.1132
   Rhea 16612; KEGG R00190; MetaNetX MNXR95482

2. Guanine Phosphoribosyltransferase (GUAPRT), EC 2.4.2.22, 2.4.2.7, 2.4.2.8
   Guanine + 5-Phospho-alpha-D-ribose 1-diphosphate → GMP + Diphosphate  (cytosol)
   Genes: g.2986.peg.3465
   Rhea 25427; KEGG R01229; MetaNetX MNXR100409

3. Hypoxanthine Phosphoribosyltransferase (Hypoxanthine) (HXPRT), EC 2.4.2.8
   Hypoxanthine + 5-Phospho-alpha-D-ribose 1-diphosphate → IMP + Diphosphate  (cytosol)
   Genes: g.2986.peg.3465
   Rhea 17976; KEGG R01132; MetaNetX MNXR100752

4. uracil phosphoribosyltransferase (UPPRT), EC 2.4.2.9
   5-Phospho-alpha-D-ribose 1-diphosphate + uracil → Diphosphate + UMP  (cytosol)
   Genes: (g.2986.peg.3819 or g.2986.peg.561) and (g.2986.peg.561)
   KEGG R00966; MetaNetX MNXR105142